One subsystem of PlantCellRBA_with_BIGGid (RBAgroup/RBA-models), a genome-scale metabolic model of Arabidopsis thaliana: 6 reactions and 15 genes.

- Cysteine + O-Phosphohomoserine → Orthophosphate + Cystathionine in the chloroplast. CTH synthase (EC 2.5.1.48), encoded by (MTO1) or (AT1G33320).
- H2O, water + Cystathionine → Pyruvate + Ammonia + Homocysteine in the chloroplast. CTH beta-lyase (EC 4.4.1.13), encoded by CBL.
- 5-Methyltetrahydrofolate + Homocysteine → 5,6,7,8-Tetrahydrofolate + Methionine in the cytosol. Met synthase (EC 2.1.1.14), encoded by (MS3) or (ATMS1) or (MS2).
- ATP + H2O, water + Methionine → H+, proton + Orthophosphate + Diphosphate, Pyrophosphate + S-Adenosylmethionine in the cytosol. Met adenosyltransferase (EC 2.5.1.6), encoded by (SAM1) or (MAT3) or (MTO3) or (SAM-2).
- Homocysteine + S-Adenosylmethionine → Methionine + S-Adenosylhomocysteine in the cytosol. H-Cys S-Met-transf. (EC 2.1.1.10), encoded by (HMT-1) or (HMT2) or (HMT3).
- H2O, water + S-Adenosylhomocysteine ⇌ Adenosine + Homocysteine in the cytosol. aH-Cysase (EC 3.13.2.1), encoded by (SAHH2) or (HOG1).

Genes: MTO1, AT1G33320, CBL, MS3, ATMS1, MS2, SAM1, MAT3, MTO3, SAM-2, HMT-1, HMT2, HMT3, SAHH2, HOG1

Subsystem: methionine synthesis